A KEGG organism pathway
Organism: Archaeoglobus fulgidus DSM 4304 (Prokaryotes > Archaea > Methanobacteriota > Archaeoglobus)
Genes are placed on KEGG's reference pathway by orthology. The organism may not use every step.

Genes
AF_1692: endonuclease III (nth) [K10773; EC 3.2.2.-, 4.2.99.18]
AF_0335: proliferating-cell nuclear antigen (pol30) [K04802]
AF_0264: DNA repair protein RAD2 (rad2) [K04799; EC 3.1.-.-]
AF_0623: DNA ligase (lig) [K10747; EC 6.5.1.1, 6.5.1.6, 6.5.1.7]
AF_2117: 3-methyladenine DNA glycosylase (alkA) [K01247; EC 3.2.2.21]
AF_2277: DNA polymerase, bacteriophage-type [K21929; EC 3.2.2.27]
AF_0580: exodeoxyribonuclease III (xthA) [K01142; EC 3.1.11.2]
AF_0075: conserved hypothetical protein [K07462; EC 3.1.-.-]
AF_0735: conserved hypothetical protein [K07462; EC 3.1.-.-]

The pathway described above: Base excision repair - Archaeoglobus fulgidus DSM 4304
KEGG pathway afu03410
Class: Genetic Information Processing > Replication and repair

Base excision repair (BER) is the predominant DNA damage repair pathway for the processing of small base lesions, derived from oxidation and alkylation damages. BER is normally defined as DNA repair initiated by lesion-specific DNA glycosylases and completed by either of the two sub-pathways: short-patch BER where only one nucleotide is replaced and long-patch BER where 2-13 nucleotides are replaced. Each sub-pathway of BER relies on the formation of protein complexes that assemble at the site of the DNA lesion and facilitate repair in a coordinated fashion. This process of complex formation appears to provide an increase in specificity and efficiency to the BER pathway, thereby facilitating the maintenance of genome integrity by preventing the accumulation of highly toxic repair intermediates.
